Pentose phosphate pathway in Limosilactobacillus reuteri
Subsystem of Lreu_LR10 (Lactobacillus_reuteri_MM41A_GEM), a genome-scale metabolic model of Limosilactobacillus reuteri. It holds 8 reactions and 15 genes.
The model file names no subsystems; reactions are grouped by the subsystem or pathway that their identifiers have in BiGG, VMH, KEGG or MetaCyc, so a group may be only a fragment of its pathway.

reaction | equation | compartment | EC | gene rule | PMID
Glucose 6-phosphate dehydrogenase | D-Glucose 6-phosphate + Nicotinamide adenine dinucleotide phosphate <-> 6-phospho-D-glucono-1,5-lactone + H+ + Nicotinamide adenine dinucleotide phosphate - reduced | cytosol | 1.1.1.363, 1.1.1.49 | DKZ22_00710 | -
6-phosphogluconolactonase | 6-phospho-D-glucono-1,5-lactone + H2O -> 6-Phospho-D-gluconate + H+ | cytosol | 3.1.1.31 | DKZ22_01130 | -
Phosphogluconate dehydrogenase | 6-Phospho-D-gluconate + Nicotinamide adenine dinucleotide phosphate -> CO2 + Nicotinamide adenine dinucleotide phosphate - reduced + D-Ribulose 5-phosphate | cytosol | 1.1.1.351, 1.1.1.44 | (LLMG_RS12405_missing or DKZ22_00715) or (DKZ22_00715 or lp_1251_missing) | -
Ribulose 5-phosphate 3-epimerase | D-Ribulose 5-phosphate <-> D-Xylulose 5-phosphate | cytosol | 5.1.3.1 | LLMG_RS04875_missing or DKZ22_05590 | -
phosphoketolase | Phosphate + D-Xylulose 5-phosphate <-> Acetyl phosphate + Glyceraldehyde 3-phosphate + H2O | cytosol | - | DKZ22_02490 and lp_3551_missing | -
Transketolase | D-Erythrose 4-phosphate + D-Xylulose 5-phosphate <-> D-Fructose 6-phosphate + Glyceraldehyde 3-phosphate | cytosol | 2.2.1.1 | LLMG_RS04440_missing | -
Ribose-5-phosphate isomerase | Alpha-D-Ribose 5-phosphate <-> D-Ribulose 5-phosphate | cytosol | 5.3.1.6 | ((DKZ22_02750 or LLMG_RS04880_missing) or (DKZ22_02750 or b4090_missing)) or (lp_0354_missing or DKZ22_02750) | -
Glucose 6 phosphate isomerase | D-Glucose 6-phosphate <-> Beta D glucose 6 phosphate | cytosol | 5.1.3.15, 5.3.1.9 | DKZ22_07600 | -

Genes: DKZ22_00710, DKZ22_07600, LLMG_RS12405_missing, DKZ22_00715, lp_1251_missing, DKZ22_01130, DKZ22_02490, lp_3551_missing, LLMG_RS04875_missing, DKZ22_05590, DKZ22_02750, LLMG_RS04880_missing, b4090_missing, lp_0354_missing, LLMG_RS04440_missing